A KEGG organism pathway
Organism: Nostoc sp. NIES-3756 (Prokaryotes > Bacteria > Cyanobacteriota > Nostoc)
The steps and any description are KEGG's general ones. This genome's genes are matched to them by orthology.

## Genes
NOS3756_10780: hypothetical protein [K01934; EC 6.3.3.2]
NOS3756_50450: serine hydroxymethyltransferase [K00600; EC 2.1.2.1]
NOS3756_41530: thymidylate synthase [K00560; EC 2.1.1.45]
NOS3756_20250: 5-methyltetrahydrofolate--homocysteine S-methyltransferase [K00548; EC 2.1.1.13]

This pathway is Folate transport and metabolism - Nostoc sp. NIES-3756.
KEGG pathway non04981
Class: Organismal Systems > Digestive system
